Cardiolipin Biosynthesis CL(22:5(4Z,7Z,10Z,13Z,16Z)/22:5(4Z,7Z,10Z,13Z,16Z)/22:6(4Z,7Z,10Z,13Z,16Z,19Z)/20:4(5Z,8Z,11Z,14Z)) (SMP0029993, PW030871)

Organism: Homo sapiens
Category: Metabolite Pathway / Metabolic

Summary:
Cardiolipin (CL) is an important component of the inner mitochondrial membrane where it constitutes about 20% of the total lipid composition. It is essential for the optimal function of numerous enzymes that are involved in mitochondrial energy metabolism. (Wikipedia) Cardiolipin biosynthesis occurs mainly in the mitochondria, but there also exists an alternative synthesis route for CDP-diacylglycerol that takes place in the endoplasmic reticulum. This second route may supplement this pathway. All membrane-localized enzymes are coloured dark green in the image. First, dihydroxyacetone phosphate (or glycerone phosphate) from glycolysis is used by the cytosolic enzyme glycerol-3-phosphate dehydrogenase [NAD(+)] to synthesize sn-glycerol 3-phosphate. Second, the mitochondrial outer membrane enzyme glycerol-3-phosphate acyltransferase esterifies an acyl-group to the sn-1 position of sn-glycerol 3-phosphate to form 1-acyl-sn-glycerol 3-phosphate (lysophosphatidic acid or LPA). Third, the enzyme 1-acyl-sn-glycerol-3-phosphate acyltransferase converts LPA into phosphatidic acid (PA or 1,2-diacyl-sn-glycerol 3-phosphate) by esterifying an acyl-group to the sn-2 position of the glycerol backbone. PA is then transferred to the inner mitochondrial membrane to continue cardiolipin synthesis. Fourth, magnesium-dependent phosphatidate cytidylyltransferase catalyzes the conversion of PA into CDP-diacylglycerol. Fifth, CDP-diacylglycerol--glycerol-3-phosphate 3-phosphatidyltransferase synthesizes phosphatidylglycerophosphate (PGP). Sixth, phosphatidylglycerophosphatase and protein-tyrosine phosphatase dephosphorylates PGP to form phosphatidylglycerol (PG). Last, cardiolipin synthase catalyzes the synthesis of cardiolipin by transferring a phosphatidyl group from a second CDP-diacylglycerol to PG. It requires a divalent metal cation cofactor.

Proteins:
Phosphatidate cytidylyltransferase 2 (CDS2, O95674); Cardiolipin synthase (CRLS1, Q9UJA2); CDP-diacylglycerol--glycerol-3-phosphate 3-phosphatidyltransferase, mitochondrial (PGS1, Q32NB8); Glycerol-3-phosphate acyltransferase 1, mitochondrial (GPAM, Q9HCL2); Glycerol-3-phosphate dehydrogenase [NAD(+)], cytoplasmic (GPD1, P21695); Phosphatidylglycerophosphatase and protein-tyrosine phosphatase 1 (PTPMT1, Q8WUK0); 1-acyl-sn-glycerol-3-phosphate acyltransferase epsilon (AGPAT5, Q9NUQ2)

Metabolites:
CDP-DG(22:5(4Z,7Z,10Z,13Z,16Z)/22:5(4Z,7Z,10Z,13Z,16Z)); CDP-DG(22:6(4Z,7Z,10Z,13Z,16Z,19Z)/20:4(5Z,8Z,11Z,14Z)); CL(22:5(4Z,7Z,10Z,13Z,16Z)/22:5(4Z,7Z,10Z,13Z,16Z)/22:6(4Z,7Z,10Z,13Z,16Z,19Z)/20:4(5Z,8Z,11Z,14Z)); Coenzyme A; Cytidine monophosphate; Cytidine triphosphate; Dihydroxyacetone phosphate; Glycerol 3-phosphate; Hydrogen Ion; LPA(22:5(4Z,7Z,10Z,13Z,16Z)/0:0); NAD; NADH; Osbondoyl-CoA; PA(22:5(4Z,7Z,10Z,13Z,16Z)/22:5(4Z,7Z,10Z,13Z,16Z)); PG(22:5(4Z,7Z,10Z,13Z,16Z)/22:5(4Z,7Z,10Z,13Z,16Z)); PGP(22:5(4Z,7Z,10Z,13Z,16Z)/22:5(4Z,7Z,10Z,13Z,16Z)); Phosphate; Pyrophosphate; Water

Reactions and transport:
1. NADH + Dihydroxyacetone phosphate + Hydrogen Ion => NAD + Glycerol 3-phosphate; catalysed by Glycerol-3-phosphate dehydrogenase [NAD(+)], cytoplasmic (GPD1)
2. Osbondoyl-CoA + Glycerol 3-phosphate => Coenzyme A + LPA(22:5(4Z,7Z,10Z,13Z,16Z)/0:0); catalysed by Glycerol-3-phosphate acyltransferase 1, mitochondrial (GPAM)
3. Osbondoyl-CoA + LPA(22:5(4Z,7Z,10Z,13Z,16Z)/0:0) => Coenzyme A + PA(22:5(4Z,7Z,10Z,13Z,16Z)/22:5(4Z,7Z,10Z,13Z,16Z)); catalysed by 1-acyl-sn-glycerol-3-phosphate acyltransferase epsilon (AGPAT5)
4. Cytidine triphosphate + PA(22:5(4Z,7Z,10Z,13Z,16Z)/22:5(4Z,7Z,10Z,13Z,16Z)) => CDP-DG(22:5(4Z,7Z,10Z,13Z,16Z)/22:5(4Z,7Z,10Z,13Z,16Z)) + Pyrophosphate; catalysed by Phosphatidate cytidylyltransferase 2 (CDS2); EC 2.7.7.41
5. CDP-DG(22:5(4Z,7Z,10Z,13Z,16Z)/22:5(4Z,7Z,10Z,13Z,16Z)) + Glycerol 3-phosphate => Cytidine monophosphate + PGP(22:5(4Z,7Z,10Z,13Z,16Z)/22:5(4Z,7Z,10Z,13Z,16Z)); catalysed by CDP-diacylglycerol--glycerol-3-phosphate 3-phosphatidyltransferase, mitochondrial (PGS1); EC 2.7.8.5
6. Water + PGP(22:5(4Z,7Z,10Z,13Z,16Z)/22:5(4Z,7Z,10Z,13Z,16Z)) => Phosphate + PG(22:5(4Z,7Z,10Z,13Z,16Z)/22:5(4Z,7Z,10Z,13Z,16Z)); catalysed by Phosphatidylglycerophosphatase and protein-tyrosine phosphatase 1 (PTPMT1)
7. CDP-DG(22:6(4Z,7Z,10Z,13Z,16Z,19Z)/20:4(5Z,8Z,11Z,14Z)) + PG(22:5(4Z,7Z,10Z,13Z,16Z)/22:5(4Z,7Z,10Z,13Z,16Z)) => Cytidine monophosphate + CL(22:5(4Z,7Z,10Z,13Z,16Z)/22:5(4Z,7Z,10Z,13Z,16Z)/22:6(4Z,7Z,10Z,13Z,16Z,19Z)/20:4(5Z,8Z,11Z,14Z)); catalysed by Cardiolipin synthase (CRLS1)

Linked pathways:
Glycolysis via Dihydroxyacetone phosphate

References:
PMID 16678169, PMID 21173190, PMID 22409430, PMID 18238778, PMID 16460752, PMID 24549054, PMID 7772607, PMID 14702039, PMID 17974005